Gut microbiome atlas model msp_1525: Pyruvate metabolism
Organism: [Clostridium] hylemonae (metagenomic species pangenome msp_1525)
10 reactions.
The model file names no subsystems; reactions are grouped by the subsystem or pathway that their identifiers have in BiGG, VMH, KEGG or MetaCyc, so a group may be only a fragment of its pathway.

- NAD + L-Malate <=> NADH + CO2 + Pyruvate in the cytosol. (S)-Malate:NADP+ oxidoreductase(oxaloacetate-decarboxylating) (EC 1.1.1.38, 1.1.1.39, 1.1.1.40, 4.1.1.3), no gene assigned.
- H2O + ATP + Pyruvate => Phosphate + AMP + Phosphoenolpyruvate + H+ in the cytosol. ATP:pyruvate,water phosphotransferase (EC 2.7.9.2), no gene assigned.
- PPi + AMP + Phosphoenolpyruvate => ATP + Phosphate + Pyruvate + H+ in the cytosol. ATP:pyruvate,orthophosphate phosphotransferase (EC 2.7.9.1), no gene assigned.
- CoA + Pyruvate => Acetyl-CoA + Formate in the cytosol. Acetyl-CoA:formate C-acetyltransferase (EC 2.3.1.54), no gene assigned.
- Acetyl-CoA + Propionate <=> Acetate + Propionyl-CoA in the cytosol. Acetyl-CoA:propanoate CoA-transferase (EC 2.8.3.1), no gene assigned.
- NADP + L-Malate <=> NADPH + CO2 + Pyruvate in the cytosol. (S)-Malate:NADP+ oxidoreductase(oxaloacetate-decarboxylating) (EC 1.1.1.38, 1.1.1.39, 1.1.1.40, 4.1.1.3), no gene assigned.
- Phosphoenolpyruvate + NDP => Pyruvate + NTP in the cytosol. NTP:pyruvate O2-phosphotransferase (EC 2.7.1.40), no gene assigned.
- Oxaloacetate + H+ => CO2 + Pyruvate in the cytosol. Oxaloacetate carboxy-lyase (EC 4.1.1.3), no gene assigned.
- H2O + (R)-S-Lactoylglutathione => GSH + H+ + D-Lactate in the cytosol. S-(2-Hydroxyacyl)glutathione hydrolase (EC 3.1.2.6), no gene assigned.
- 2 Cytochrome c3+ + D-Lactate => Pyruvate + 2 H+ + 2 Cytochrome c2+ in the cytosol. (R)-Lactate:ferricytochrome-c 2-oxidoreductase (EC 1.1.2.4, 1.1.2.5), no gene assigned.